One subsystem of GCF_000203855.3_ASM20385v3_genomic (zimmmermann-kogadeeva-group/GEMsembler), a genome-scale metabolic model of an organism or community that the file does not name: 7 reactions and 5 genes.

reaction | equation | compartment | EC | gene rule | PMID
alpha,alpha-Trehalose:orthophosphate beta-D-glucosyltransferase | Phosphate + TRHL => D-Glucose + beta-D-Glucose 1-phosphate | cytosol | 2.4.1.64 | NC_004567.2_3148879_3146783 or NC_004567.2_1566357_1568591 or NC_004567.2_158209_160431 or NC_004567.2_35294_32958 | -
ATP:D-glucose 6-phosphotransferase | D-Glucose + ATP => H+ + ADP + D-glucose-6-phosphate | cytosol | 2.7.1.1, 2.7.1.2 | NC_004567.2_1438520_1439452 | -
beta-D-Glucose 1-phosphate 1,6-phosphomutase | beta-D-Glucose 1-phosphate <=> beta-D-Glucose 6-phosphate | cytosol | 5.4.2.6 | - | -
alpha,alpha-Trehalose:orthophosphate beta-D-glucosyltransferase | Phosphate + TRHL => beta-D-Glucose + beta-D-Glucose 1-phosphate | cytosol | 2.4.1.64 | NC_004567.2_3148879_3146783 or NC_004567.2_1566357_1568591 or NC_004567.2_158209_160431 or NC_004567.2_35294_32958 | -
ATP:beta-D-glucose 6-phosphotransferase | beta-D-Glucose + ATP => H+ + ADP + beta-D-Glucose 6-phosphate | cytosol | 2.7.1.1, 2.7.1.2 | NC_004567.2_1438520_1439452 | -
alpha,alpha-Trehalose:orthophosphate beta-D-glucosyltransferase | Phosphate + TRHL => beta-D-Glucose 1-phosphate + ALPHA-D-GLUCOSE | cytosol | 2.4.1.64 | NC_004567.2_3148879_3146783 or NC_004567.2_1566357_1568591 or NC_004567.2_158209_160431 or NC_004567.2_35294_32958 | -
ATP:alpha-D-glucose 6-phosphotransferase | ATP + ALPHA-D-GLUCOSE => H+ + ADP + 6-O-phosphonato-alpha-D-glucopyranose | cytosol | 2.7.1.1, 2.7.1.2 | NC_004567.2_1438520_1439452 | -

Genes: NC_004567.2_1438520_1439452, NC_004567.2_3148879_3146783, NC_004567.2_1566357_1568591, NC_004567.2_158209_160431, NC_004567.2_35294_32958

Subsystem: trehalose degradation IV